beta-Alanine metabolism - Pseudomonas savastanoi pv. savastanoi
KEGG pathway psav00410
Organism: Pseudomonas savastanoi pv. savastanoi (Prokaryotes > Bacteria > other Gammaproteobacteria > Pseudomonas)
Projected from a reference pathway through KEGG orthologs, so not all of it need apply to this organism.
Only part of this genome's gene assignments is listed here.
Class: Metabolism > Metabolism of other amino acids

Reactions:
Propenoyl-CoA <=> 3-Hydroxypropionyl-CoA. 3-Hydroxypropionyl-CoA <=> Propenoyl-CoA + H2O (R03045, EC 4.2.1.17). Catalysed by enoyl-CoA hydratase: PSA3335_14465; 3-hydroxyacyl-CoA dehydrogenase / enoyl-CoA hydratase / 3-hydroxybutyryl-CoA epimerase / enoyl-CoA isomerase: PSA3335_12785.
3-Oxopropanoate <=> beta-Alanine. L-Alanine + 3-Oxopropanoate <=> Pyruvate + beta-Alanine (R00907, EC 2.6.1.18). Catalysed by beta-alanine--pyruvate transaminase: PSA3335_04155.
beta-Alanine <=> 3-Oxopropanoate. beta-Alanine + 2-Oxoglutarate <=> 3-Oxopropanoate + L-Glutamate (R00908, EC 2.6.1.19). Catalysed by 4-aminobutyrate aminotransferase / (S)-3-amino-2-methylpropionate transaminase / 5-aminovalerate transaminase: PSA3335_00605.
